One subsystem of Path2Models BMID000000140321, a genome-scale metabolic model of Marinithermus hydrothermalis (strain DSM 14884 / JCM 11576 / T1): 3 reactions and 3 genes.
The model assigns no subsystems; reactions are grouped by the KEGG pathway of their KEGG reaction, so a group may be only a fragment of its pathway. Arrows are two-way because the pipeline did not curate directions.

reaction | equation | compartment | EC | gene rule | PMID
Aldehyde:NAD+ oxidoreductase | H2O + perillyl aldehyde + NAD(+) ⇌ 2 H(+) + NADH(2-) + perillate | intracellular | 1.2.1.3 | Marky_1255 | -
trans-2-Methyl-5-isopropylhexa-2,5-dienoyl-CoA hydro-lyase | 3-Hydroxy-2,6-dimethyl-5-methylene-heptanoyl-CoA ⇌ trans-2-Methyl-5-isopropylhexa-2,5-dienoyl-CoA + H2O | intracellular | 4.2.1.17 | Marky_1278 or Marky_2087 | -
cis-2-Methyl-5-isopropylhexa-2,5-dienoyl-CoA hydro-lyase | 3-Hydroxy-2,6-dimethyl-5-methylene-heptanoyl-CoA ⇌ cis-2-Methyl-5-isopropylhexa-2,5-dienoyl-CoA + H2O | intracellular | 4.2.1.17 | Marky_1278 or Marky_2087 | -

Subsystem: Limonene and pinene degradation